Pantothenate and CoA biosynthesis - Nitratidesulfovibrio vulgaris RCH1
KEGG pathway dvg00770
Organism: Nitratidesulfovibrio vulgaris RCH1 (Prokaryotes > Bacteria > Thermodesulfobacteriota > Nitratidesulfovibrio)
Derived from the reference map by orthology, which does not show that the pathway is active here.
Class: Metabolism > Metabolism of cofactors and vitamins

Pantothenate biosynthesis, valine/L-aspartate => pantothenate (module M00119, partly present):
Step 1: L-Valine <=> 3-Methyl-2-oxobutanoic acid. L-Valine + 2-Oxoglutarate <=> 3-Methyl-2-oxobutanoic acid + L-Glutamate (R01214, EC 2.6.1.42). Catalysed by branched-chain amino acid aminotransferase: Deval_2954, Deval_2815.
Step 2: 3-Methyl-2-oxobutanoic acid => 2-Dehydropantoate. 5,10-Methylenetetrahydrofolate + 3-Methyl-2-oxobutanoic acid + H2O <=> Tetrahydrofolate + 2-Dehydropantoate (R01226, EC 2.1.2.11). Catalysed by 3-methyl-2-oxobutanoate hydroxymethyltransferase: Deval_2261.
Step 3: 2-Dehydropantoate <=> (R)-Pantoate. Reaction R02472. No gene is listed for this step.
Step 4: New starting compound: L-Aspartate => beta-Alanine. Reaction R00489. No gene is listed for this step.
Step 5: (R)-Pantoate + beta-Alanine => Pantothenate. ATP + (R)-Pantoate + beta-Alanine <=> AMP + Diphosphate + Pantothenate (R02473, EC 6.3.2.1). Catalysed by pantoate--beta-alanine ligase: Deval_2263.

Further reactions:
  D-4'-Phosphopantothenate => (R)-4'-Phosphopantothenoyl-L-cysteine. CTP + D-4'-Phosphopantothenate + L-Cysteine <=> CMP + Diphosphate + (R)-4'-Phosphopantothenoyl-L-cysteine (R04231, EC 6.3.2.5). Catalysed by phosphopantothenoylcysteine decarboxylase / phosphopantothenate---cysteine ligase: Deval_3094.
  (R)-4'-Phosphopantothenoyl-L-cysteine => Pantetheine 4'-phosphate. (R)-4'-Phosphopantothenoyl-L-cysteine <=> Pantetheine 4'-phosphate + CO2 (R03269, EC 4.1.1.36). Catalysed by phosphopantothenoylcysteine decarboxylase / phosphopantothenate---cysteine ligase: Deval_3094.
  Pantetheine 4'-phosphate <=> Dephospho-CoA. ATP + Pantetheine 4'-phosphate <=> Diphosphate + Dephospho-CoA (R03035, EC 2.7.7.3). Catalysed by pantetheine-phosphate adenylyltransferase: Deval_1762.
  Pantothenate => D-4'-Phosphopantothenate. ATP + Pantothenate <=> ADP + D-4'-Phosphopantothenate (R03018, EC 2.7.1.33). Catalysed by type III pantothenate kinase: Deval_0291.
  Pantetheine 4'-phosphate <=> Dephospho-CoA. Dephospho-CoA + H2O <=> Pantetheine 4'-phosphate + AMP (R03036, EC 3.6.1.9). Catalysed by nucleoside triphosphate diphosphatase: Deval_1094.
  CoA + Apo-[acyl-carrier protein] => Acyl-carrier protein + Adenosine 3',5'-bisphosphate. CoA + Apo-[acyl-carrier protein] <=> Adenosine 3',5'-bisphosphate + Acyl-carrier protein (R01625, EC 2.7.8.7). Catalysed by holo-[acyl-carrier protein] synthase: Deval_1398.
  Pyruvate => (S)-2-Acetolactate. (S)-2-Acetolactate + CO2 <=> 2 Pyruvate (R00226, EC 2.2.1.6). Catalysed by acetolactate synthase I/II/III large subunit: Deval_3043, Deval_0326, Deval_1271; acetolactate synthase I/III small subunit: Deval_0327, Deval_0572, Deval_1272.
  (S)-2-Acetolactate => (R)-2,3-Dihydroxy-3-methylbutanoate. (R)-2,3-Dihydroxy-3-methylbutanoate + NADP+ <=> (S)-2-Acetolactate + NADPH + H+ (R04439, EC 1.1.1.86). Catalysed by ketol-acid reductoisomerase: Deval_1273.
  (R)-2,3-Dihydroxy-3-methylbutanoate => 3-Methyl-2-oxobutanoic acid. (R)-2,3-Dihydroxy-3-methylbutanoate <=> 3-Methyl-2-oxobutanoic acid + H2O (R04441, EC 4.2.1.9). Catalysed by dihydroxy-acid dehydratase: Deval_0014.
  Pantetheine => Pantetheine 4'-phosphate. ATP + Pantetheine <=> ADP + Pantetheine 4'-phosphate (R02971, EC 2.7.1.33). Catalysed by type III pantothenate kinase: Deval_0291.
  N-((R)-Pantothenoyl)-L-cysteine => (R)-4'-Phosphopantothenoyl-L-cysteine. ATP + N-((R)-Pantothenoyl)-L-cysteine <=> ADP + (R)-4'-Phosphopantothenoyl-L-cysteine (R04391, EC 2.7.1.33). Catalysed by type III pantothenate kinase: Deval_0291.

Modules complete in this genome:
  Valine/isoleucine biosynthesis, pyruvate => valine / 2-oxobutanoate => isoleucine (M00019)
